AGORA2 Staphylococcus aureus subsp aureus 58 424: Cholesterol metabolism
Organism: Staphylococcus aureus subsp aureus 58 424
6 reactions and 5 genes.

1. Dimethylallyltranstransferase, EC 2.5.1.1
   Dimethylallyl diphosphate + Isopentenyl diphosphate → Geranyl diphosphate + Diphosphate  (cytosol)
   Genes: unknown genes and SCAG_RS15575 and unknown gene
   Rhea 22411; KEGG R01658; MetaNetX MNXR97512

2. Geranyltranstransferase, EC 2.5.1.10
   Geranyl diphosphate + Isopentenyl diphosphate → Farnesyl diphosphate + Diphosphate  (cytosol)
   Genes: unknown genes and SCAG_RS15575 and unknown gene
   Rhea 19364; KEGG R02003; MetaNetX MNXR99634

3. farnesyl-diphosphate:farnesyl-diphosphate farnesyltransferase (4,4-diapophytoene forming)
   2 Farnesyl diphosphate → Dehydrosqualene + 2 Diphosphate  (cytosol)
   Genes: SCAG_RS07840
   MetaNetX MNXR67183

4. Farnesyltranstransferase, EC 2.5.1.29
   Farnesyl diphosphate + Isopentenyl diphosphate → 2-trans,6-trans,10-trans-geranylgeranyl diphosphate(3-) + Diphosphate  (cytosol)
   Genes: SCAG_RS15000 or SCAG_RS15010
   MetaNetX MNXR55435

5. Farnesyltranstransferase (Trans, Trans, Cis-Geranylgeranyl Diphosphate-Generating), EC 2.5.1.-
   Farnesyl diphosphate + Isopentenyl diphosphate → Diphosphate + trans,trans,cis-Geranylgeranyl diphosphate  (cytosol)
   Genes: SCAG_RS13955
   MetaNetX MNXR99666

6. (R)-Mevalonate:NADP+ Oxidoreductase (Coa Acylating), EC 1.1.1.34
   Coenzyme A + (R)-mevalonate + 2 Nicotinamide adenine dinucleotide phosphate ⇌ 2 proton + Hydroxymethylglutaryl-CoA + 2 Nicotinamide adenine dinucleotide phosphate - reduced  (cytosol)
   MetaNetX MNXR2981